# Phosphatidylcholine Biosynthesis PC(18:0/20:2(11Z,14Z)) (SMP0086877, PW087896)

Organism: Rattus norvegicus
Category: Metabolite Pathway / Metabolic
Propagated by homology from PW015246

## Summary
Phosphatidylcholines (PC) are a class of phospholipids that incorporate a phosphocholine headgroup into a diacylglycerol backbone. They are the most abundant phospholipid in eukaryotic cell membranes and has both structural and signalling roles. In eukaryotes, there exist two phosphatidylcholine biosynthesis pathways: the Kennedy pathway and the methylation pathway. The Kennedy pathway begins with the direct phosphorylation of free choline into phosphocholine followed by conversion into CDP-choline and subsequently phosphatidylcholine. It is the major synthesis route in animals. The methylation pathway involves the 3 successive methylations of phosphatidylethanolamine to form phosphatidylcholine. The first reaction of the Kennedy pathway involves the cytosol-localized enzyme choline/ethanolamine kinase catalyzing the conversion of choline into phosphocholine. Second, choline-phosphate cytidylyltransferase, localized to the endoplasmic reticulum membrane, catalyzes the conversion of phosphocholine to CDP-choline. Last, choline/ethanolaminephosphotransferase catalyzes phosphatidylcholine biosynthesis from CDP-choline. It requires either magnesium or manganese ions as cofactors. A parallel Kennedy pathway forms phosphatidylethanolamine from ethanolamine - the only difference being a different enzyme, ethanolamine-phosphate cytidylyltransferase, catalyzing the second step. Phosphatidylethanolamine is also synthesized from phosphatidylserine in the mitochondrial membrane by phosphatidylserine decarboxylase. Phosphatidylethanolamine funnels into the methylation pathway in which phosphatidylethanolamine N-methyltransferase (PEMT) then catalyzes three sequential N-methylation steps to convert phosphatidylethanolamine to phosphatidylcholine. PEMT uses S-adenosyl-L-methionine as a methyl donor.

## Proteins
Phosphatidylethanolamine N-methyltransferase (Pemt, Q08388); Phosphatidylserine decarboxylase proenzyme, mitochondrial (Pisd, D3ZAW2); Choline-phosphate cytidylyltransferase A (Pcyt1a, P19836); Ethanolamine-phosphate cytidylyltransferase (Pcyt2, O88637); Choline kinase alpha (Chka, Q01134); Cholinephosphotransferase 1 (Chpt1, Q66H21)

## Metabolites
Adenosine diphosphate; Adenosine triphosphate; CDP-Choline; CDP-Ethanolamine; Carbon dioxide; Choline; Cytidine monophosphate; Cytidine triphosphate; DG(18:0/20:2(11Z,14Z)/0:0); Ethanolamine; Hydrogen Ion; O-Phosphoethanolamine; PC(18:0/20:2(11Z,14Z)); PE(18:0/20:2(11Z,14Z)); PE-NMe(18:0/20:2(11Z,14Z)); PE-NMe2(18:0/20:2(11Z,14Z)); PS(18:0/20:2(11Z,14Z)); Phosphorylcholine; Pyrophosphate; S-Adenosylhomocysteine; S-Adenosylmethionine

## Reactions
1. PS(18:0/20:2(11Z,14Z)) => PE(18:0/20:2(11Z,14Z)) + Carbon dioxide; enzyme: Phosphatidylserine decarboxylase proenzyme, mitochondrial (Pisd)
2. Transport: PE(18:0/20:2(11Z,14Z)) [Mitochondrial Inner Membrane] => PE(18:0/20:2(11Z,14Z)) [Mitochondrial membrane]
3. Transport: PE(18:0/20:2(11Z,14Z)) [Endoplasmic Reticulum Membrane] => PE(18:0/20:2(11Z,14Z)) [Mitochondrial membrane]
4. PE(18:0/20:2(11Z,14Z)) + S-Adenosylmethionine => S-Adenosylhomocysteine + PE-NMe(18:0/20:2(11Z,14Z)); enzyme: Phosphatidylethanolamine N-methyltransferase (Pemt)
5. PE-NMe(18:0/20:2(11Z,14Z)) + S-Adenosylmethionine => S-Adenosylhomocysteine + PE-NMe2(18:0/20:2(11Z,14Z)); enzyme: Phosphatidylethanolamine N-methyltransferase (Pemt); EC 2.1.1.71
6. PE-NMe2(18:0/20:2(11Z,14Z)) + S-Adenosylmethionine => S-Adenosylhomocysteine + PC(18:0/20:2(11Z,14Z)); enzyme: Phosphatidylethanolamine N-methyltransferase (Pemt); EC 2.1.1.71
7. Transport: PC(18:0/20:2(11Z,14Z)) [Endoplasmic Reticulum Membrane] => PC(18:0/20:2(11Z,14Z)) [Mitochondrial membrane]
8. Ethanolamine + Adenosine triphosphate => Adenosine diphosphate + Hydrogen Ion + O-Phosphoethanolamine; enzyme: Choline/ethanolamine kinase (Chka); EC 2.7.1.82
9. Cytidine triphosphate + O-Phosphoethanolamine => CDP-Ethanolamine + Pyrophosphate; enzyme: Ethanolamine-phosphate cytidylyltransferase (Pcyt2); EC 2.7.7.14
10. CDP-Ethanolamine + DG(18:0/20:2(11Z,14Z)/0:0) => Cytidine monophosphate + PE(18:0/20:2(11Z,14Z)); enzyme: Cholinephosphotransferase 1 (Chpt1)
11. Choline + Adenosine triphosphate => Adenosine diphosphate + Phosphorylcholine; enzyme: Choline/ethanolamine kinase (Chka)
12. Cytidine triphosphate + Phosphorylcholine => CDP-Choline + Pyrophosphate; enzyme: Choline-phosphate cytidylyltransferase (Pcyt1a); EC 2.7.7.15
13. CDP-Choline + DG(18:0/20:2(11Z,14Z)/0:0) => Cytidine monophosphate + Hydrogen Ion + PC(18:0/20:2(11Z,14Z)); enzyme: Cholinephosphotransferase 1 (Chpt1)

## References
PMID 10493918, PMID 15489334, PMID 22673903, PMID 2166941, PMID 8381041